A KEGG organism pathway
Organism: Chryseobacterium sp. T16E-39 (Prokaryotes > Bacteria > Bacteroidota > Chryseobacterium)
Genes are placed on KEGG's reference pathway by orthology. The organism may not use every step.

Reactions:
* Chloroacetaldehyde => Chloroacetic acid. Chloroacetaldehyde + NAD+ + H2O <=> Chloroacetic acid + NADH + H+ (R05286, EC 1.2.1.3). Catalysed by aldehyde dehydrogenase (NAD+): CEY12_05095, CEY12_08195, CEY12_05780.
* Chloroacetic acid => Glycolate. Chloroacetic acid + H2O <=> Glycolate + Hydrochloric acid (R05287, EC 3.8.1.2). Catalysed by 2-haloacid dehalogenase: CEY12_00570.
* trans-3-Chloroallyl aldehyde => trans-3-Chloroacrylic acid. trans-3-Chloroallyl aldehyde + H2O <=> trans-3-Chloroacrylic acid + 2 H+ (R05237, EC 1.2.1.3). Catalysed by aldehyde dehydrogenase (NAD+): CEY12_05095, CEY12_08195, CEY12_05780.
* cis-3-Chloroallyl aldehyde => cis-3-Chloroacrylic acid. cis-3-Chloroallyl aldehyde + H2O <=> cis-3-Chloroacrylic acid + 2 H+ (R05238, EC 1.2.1.3). Catalysed by aldehyde dehydrogenase (NAD+): CEY12_05095, CEY12_08195, CEY12_05780.

The pathway described above: Chloroalkane and chloroalkene degradation - Chryseobacterium sp. T16E-39
KEGG pathway chry00625
Class: Metabolism > Xenobiotics biodegradation and metabolism
